Microbial metabolism in diverse environments - Bacillus toyonensis (part 1 of 2)
KEGG pathway bty01120
Organism: Bacillus toyonensis (Prokaryotes > Bacteria > Bacilli > Bacillus)
Derived from the reference map by orthology, which does not show that the pathway is active here.
Class: Pathway map

Pentose phosphate pathway (Pentose phosphate cycle) (module M00004, complete in this genome)
1. beta-D-Glucose 6-phosphate <=> D-Glucono-1,5-lactone 6-phosphate. beta-D-Glucose 6-phosphate + NADP+ <=> D-Glucono-1,5-lactone 6-phosphate + NADPH + H+ (R02736, EC 1.1.1.363, 1.1.1.49). Catalysed by glucose-6-phosphate 1-dehydrogenase: Btoyo_0610. Alternatively: beta-D-Glucose 6-phosphate + NAD+ <=> D-Glucono-1,5-lactone 6-phosphate + NADH + H+ (R10907, EC 1.1.1.363). Catalysed by glucose-6-phosphate 1-dehydrogenase: Btoyo_0610.
2. D-Glucono-1,5-lactone 6-phosphate <=> 6-Phospho-D-gluconate. D-Glucono-1,5-lactone 6-phosphate + H2O <=> 6-Phospho-D-gluconate (R02035, EC 3.1.1.31). Catalysed by 6-phosphogluconolactonase: Btoyo_0603.
3. 6-Phospho-D-gluconate <=> D-Ribulose 5-phosphate. 6-Phospho-D-gluconate + NADP+ <=> D-Ribulose 5-phosphate + CO2 + NADPH + H+ (R01528, EC 1.1.1.44). Catalysed by 6-phosphogluconate dehydrogenase: Btoyo_0608, Btoyo_4857. Alternatively: 6-Phospho-D-gluconate + NAD+ <=> D-Ribulose 5-phosphate + CO2 + NADH + H+ (R10221, EC 1.1.1.343). Catalysed by 6-phosphogluconate dehydrogenase: Btoyo_0608, Btoyo_4857.
4. D-Ribulose 5-phosphate <=> D-Xylulose 5-phosphate (R01529, EC 5.1.3.1). Catalysed by ribulose-phosphate 3-epimerase: Btoyo_1097.
5. From the product of step 3: D-Ribulose 5-phosphate <=> D-Ribose 5-phosphate. D-Ribose 5-phosphate <=> D-Ribulose 5-phosphate (R01056, EC 5.3.1.6). Catalysed by ribose 5-phosphate isomerase A: Btoyo_0078; ribose 5-phosphate isomerase B: Btoyo_2521.
6. D-Ribose 5-phosphate + D-Xylulose 5-phosphate <=> Sedoheptulose 7-phosphate + D-Glyceraldehyde 3-phosphate. Sedoheptulose 7-phosphate + D-Glyceraldehyde 3-phosphate <=> D-Ribose 5-phosphate + D-Xylulose 5-phosphate (R01641, EC 2.2.1.1). Catalysed by transketolase: Btoyo_0609, Btoyo_0886.
7. Sedoheptulose 7-phosphate + D-Glyceraldehyde 3-phosphate <=> D-Erythrose 4-phosphate + D-Fructose 6-phosphate (R08575, EC 2.2.1.2). Catalysed by transaldolase: Btoyo_0607, Btoyo_3343.
8. D-Erythrose 4-phosphate + D-Xylulose 5-phosphate <=> D-Fructose 6-phosphate + D-Glyceraldehyde 3-phosphate. D-Fructose 6-phosphate + D-Glyceraldehyde 3-phosphate <=> D-Erythrose 4-phosphate + D-Xylulose 5-phosphate (R01067, EC 2.2.1.1). Catalysed by transketolase: Btoyo_0609, Btoyo_0886.
9. D-Fructose 6-phosphate <=> alpha-D-Glucose 6-phosphate. alpha-D-Glucose 6-phosphate <=> D-Fructose 6-phosphate (R13199, EC 5.3.1.9). Catalysed by glucose-6-phosphate isomerase: Btoyo_2144.
10. alpha-D-Glucose 6-phosphate <=> beta-D-Glucose 6-phosphate (R02739, EC 5.3.1.9). Catalysed by glucose-6-phosphate isomerase: Btoyo_2144.

Methylcitrate cycle (module M00982, complete in this genome)
1. Oxaloacetate + Propanoyl-CoA <=> 2-Methylcitrate. 2-Methylcitrate + CoA <=> Propanoyl-CoA + Oxaloacetate + H2O (R00931, EC 2.3.3.5). Catalysed by 2-methylcitrate synthase: Btoyo_1831.
2. 2-Methylcitrate <=> 2-Methyl-trans-aconitate. Reaction R11263. No gene is listed for this step.
3. 2-Methyl-trans-aconitate <=> (Z)-But-2-ene-1,2,3-tricarboxylate. Reaction R11264. No gene is listed for this step.
Alternative to steps 2-3: 2-Methylcitrate <=> (Z)-But-2-ene-1,2,3-tricarboxylate. 2-Methylcitrate <=> (Z)-But-2-ene-1,2,3-tricarboxylate + H2O (R04424, EC 4.2.1.79). Catalysed by 2-methylcitrate dehydratase: Btoyo_4914.
4. (Z)-But-2-ene-1,2,3-tricarboxylate <=> (2S,3R)-3-Hydroxybutane-1,2,3-tricarboxylate. (2S,3R)-3-Hydroxybutane-1,2,3-tricarboxylate <=> (Z)-But-2-ene-1,2,3-tricarboxylate + H2O (R04425, EC 4.2.1.99). Catalysed by aconitate hydratase A / 2-methylisocitrate dehydratase: Btoyo_0822.
5. (2S,3R)-3-Hydroxybutane-1,2,3-tricarboxylate <=> Succinate. (2S,3R)-3-Hydroxybutane-1,2,3-tricarboxylate <=> Pyruvate + Succinate (R00409, EC 4.1.3.30). Catalysed by isocitrate/methylisocitrate lyase: Btoyo_3768; methylisocitrate lyase: Btoyo_4915.
6. Succinate <=> Fumarate. Quinone + Succinate <=> Hydroquinone + Fumarate (R02164, EC 1.3.5.1). Catalysed by succinate dehydrogenase flavoprotein subunit: Btoyo_1754; succinate dehydrogenase iron-sulfur subunit: Btoyo_1753; succinate dehydrogenase cytochrome b subunit: Btoyo_1755.
7. Fumarate <=> (S)-Malate. (S)-Malate <=> Fumarate + H2O (R01082, EC 4.2.1.2). Catalysed by fumarate hydratase, class I: Btoyo_3145; fumarate hydratase, class II: Btoyo_4344.
8. (S)-Malate <=> Oxaloacetate. (S)-Malate + NAD+ <=> Oxaloacetate + NADH + H+ (R00342, EC 1.1.1.37). Catalysed by malate dehydrogenase: Btoyo_1829. Alternatively: (S)-Malate + Quinone <=> Oxaloacetate + Hydroquinone (R00361, EC 1.1.5.4). Catalysed by malate dehydrogenase (quinone): Btoyo_0254.

Phosphate acetyltransferase-acetate kinase pathway, acetyl-CoA => acetate (module M00579, complete in this genome)
1. Acetyl-CoA <=> Acetyl phosphate. Acetyl-CoA + Orthophosphate <=> CoA + Acetyl phosphate (R00230, EC 2.3.1.8). Catalysed by phosphate acetyltransferase: Btoyo_2583.
2. Acetyl phosphate <=> Acetate. ATP + Acetate <=> ADP + Acetyl phosphate (R00315, EC 2.7.2.1). Catalysed by acetate kinase: Btoyo_1874.

Reductive pentose phosphate cycle (Calvin cycle) (module M00165, partly present)
1. CO2 + D-Ribulose 1,5-bisphosphate <=> 3-Phospho-D-glycerate. Reaction R00024. No gene is listed for this step.
2. 3-Phospho-D-glycerate <=> 3-Phospho-D-glyceroyl phosphate. ATP + 3-Phospho-D-glycerate <=> ADP + 3-Phospho-D-glyceroyl phosphate (R01512, EC 2.7.2.3). Catalysed by phosphoglycerate kinase: Btoyo_2339.
3. 3-Phospho-D-glyceroyl phosphate <=> D-Glyceraldehyde 3-phosphate. D-Glyceraldehyde 3-phosphate + Orthophosphate + NAD+ <=> 3-Phospho-D-glyceroyl phosphate + NADH + H+ (R01061, EC 1.2.1.12, 1.2.1.59). Catalysed by glyceraldehyde 3-phosphate dehydrogenase (phosphorylating): Btoyo_2340; glyceraldehyde-3-phosphate dehydrogenase (NAD(P)+) (phosphorylating): Btoyo_1820. Alternatively: D-Glyceraldehyde 3-phosphate + Orthophosphate + NADP+ <=> 3-Phospho-D-glyceroyl phosphate + NADPH + H+ (R01063, EC 1.2.1.59). Catalysed by glyceraldehyde-3-phosphate dehydrogenase (NAD(P)+) (phosphorylating): Btoyo_1820.
4. D-Glyceraldehyde 3-phosphate <=> Glycerone phosphate (R01015, EC 5.3.1.1). Catalysed by triosephosphate isomerase (TIM): Btoyo_2338.
5. D-Glyceraldehyde 3-phosphate + Glycerone phosphate <=> D-Fructose 1,6-bisphosphate. D-Fructose 1,6-bisphosphate <=> Glycerone phosphate + D-Glyceraldehyde 3-phosphate (R01068, EC 4.1.2.13). Catalysed by fructose-bisphosphate aldolase, class II: Btoyo_2537.
6. D-Fructose 1,6-bisphosphate <=> D-Fructose 6-phosphate. D-Fructose 1,6-bisphosphate + H2O <=> D-Fructose 6-phosphate + Orthophosphate (R00762, EC 3.1.3.11). Catalysed by fructose-1,6-bisphosphatase II: Btoyo_2204, Btoyo_2535.
7. D-Fructose 6-phosphate + D-Glyceraldehyde 3-phosphate <=> D-Erythrose 4-phosphate + D-Xylulose 5-phosphate. Reaction R01067 (Btoyo_0609, Btoyo_0886), as in step 8 of module M00004.
8. D-Erythrose 4-phosphate + Glycerone phosphate <=> Sedoheptulose 1,7-bisphosphate. Sedoheptulose 1,7-bisphosphate <=> Glycerone phosphate + D-Erythrose 4-phosphate (R01829, EC 4.1.2.13). Catalysed by fructose-bisphosphate aldolase, class II: Btoyo_2537.
9. From the product of step 7: D-Erythrose 4-phosphate + D-Fructose 6-phosphate <=> Sedoheptulose 7-phosphate + D-Glyceraldehyde 3-phosphate. Reaction R08575 (Btoyo_0607, Btoyo_3343), as in step 7 of module M00004.
10. From the product of step 8: Sedoheptulose 1,7-bisphosphate <=> Sedoheptulose 7-phosphate. Reaction R01845. No gene is listed for this step.
11. Sedoheptulose 7-phosphate + D-Glyceraldehyde 3-phosphate <=> D-Ribose 5-phosphate + D-Xylulose 5-phosphate. Reaction R01641 (Btoyo_0609, Btoyo_0886), as in step 6 of module M00004.
12. D-Ribose 5-phosphate <=> D-Ribulose 5-phosphate. Reaction R01056 (Btoyo_0078, Btoyo_2521), as in step 5 of module M00004.
13. From the product of step 11: D-Xylulose 5-phosphate <=> D-Ribulose 5-phosphate. Reaction R01529 (Btoyo_1097), as in step 4 of module M00004.
14. D-Ribulose 5-phosphate <=> D-Ribulose 1,5-bisphosphate. Reaction R01523. No gene is listed for this step.

Reductive citrate cycle (Arnon-Buchanan cycle) (module M00173, partly present)
1. Acetyl-CoA <=> Pyruvate. 2 Reduced ferredoxin + Acetyl-CoA + CO2 + 2 H+ <=> 2 Oxidized ferredoxin + Pyruvate + CoA (R01196, EC 1.2.7.11). Catalysed by 2-oxoglutarate/2-oxoacid ferredoxin oxidoreductase subunit alpha: Btoyo_1009; 2-oxoglutarate/2-oxoacid ferredoxin oxidoreductase subunit beta: Btoyo_1008.
2. Pyruvate <=> Phosphoenolpyruvate. Reaction R00199 or R00206. No gene is listed for this step.
3. Phosphoenolpyruvate <=> Oxaloacetate. Reaction R00345. No gene is listed for this step.
Alternative to steps 2-3: Pyruvate <=> Oxaloacetate. ATP + Pyruvate + HCO3- <=> ADP + Orthophosphate + Oxaloacetate (R00344, EC 6.4.1.1). Catalysed by pyruvate carboxylase: Btoyo_1193.
4. Oxaloacetate <=> (S)-Malate. Reaction R00342 (Btoyo_1829), as in step 8 of module M00982.
5. (S)-Malate <=> Fumarate. Reaction R01082 (Btoyo_3145, Btoyo_4344), as in step 7 of module M00982.
6. Fumarate <=> Succinate. Reaction R02164 (Btoyo_1754, Btoyo_1753, Btoyo_1755), as in step 6 of module M00982.
7. Succinate <=> Succinyl-CoA. ATP + Succinate + CoA <=> ADP + Orthophosphate + Succinyl-CoA (R00405, EC 6.2.1.5). Catalysed by succinyl-CoA synthetase alpha subunit: Btoyo_1072; succinyl-CoA synthetase beta subunit: Btoyo_1073.
8. Succinyl-CoA <=> 2-Oxoglutarate. 2 Reduced ferredoxin + Succinyl-CoA + CO2 + 2 H+ <=> 2 Oxidized ferredoxin + 2-Oxoglutarate + CoA (R01197, EC 1.2.7.11, 1.2.7.3). Catalysed by 2-oxoglutarate/2-oxoacid ferredoxin oxidoreductase subunit alpha: Btoyo_1009; 2-oxoglutarate/2-oxoacid ferredoxin oxidoreductase subunit beta: Btoyo_1008.
9. 2-Oxoglutarate <=> Isocitrate. Isocitrate + NADP+ <=> 2-Oxoglutarate + CO2 + NADPH + H+ (R00267, EC 1.1.1.42). Catalysed by isocitrate dehydrogenase: Btoyo_1830.
10. Isocitrate <=> cis-Aconitate. Isocitrate <=> cis-Aconitate + H2O (R01900, EC 4.2.1.3). Catalysed by aconitate hydratase A / 2-methylisocitrate dehydratase: Btoyo_0822.
11. cis-Aconitate <=> Citrate. Citrate <=> cis-Aconitate + H2O (R01325, EC 4.2.1.3). Catalysed by aconitate hydratase A / 2-methylisocitrate dehydratase: Btoyo_0822.
12. Citrate <=> (3S)-Citryl-CoA. Reaction R01322. No gene is listed for this step.
13. (3S)-Citryl-CoA <=> Oxaloacetate + Acetyl-CoA. Reaction R00354. No gene is listed for this step.

Lysine degradation, bacteria, L-lysine => glutarate => succinate/acetyl-CoA (module M00957, partly present)
1. L-Lysine <=> 5-Aminopentanamide. Reaction R00449. No gene is listed for this step.
2. 5-Aminopentanamide <=> 5-Aminopentanoate. Reaction R02273. No gene is listed for this step.
3. 5-Aminopentanoate <=> 5-Oxopentanoate. 5-Aminopentanoate + 2-Oxoglutarate <=> 5-Oxopentanoate + L-Glutamate (R02274, EC 2.6.1.48). Catalysed by 4-aminobutyrate aminotransferase / (S)-3-amino-2-methylpropionate transaminase / 5-aminovalerate transaminase: Btoyo_3037.
4. 5-Oxopentanoate <=> Glutarate. 5-Oxopentanoate + NAD+ + H2O <=> Glutarate + NADH + H+ (R02401, EC 1.2.1.20). Catalysed by succinate-semialdehyde dehydrogenase / glutarate-semialdehyde dehydrogenase: Btoyo_3039.
5. Glutarate + 2-Oxoglutarate <=> (S)-2-Hydroxyglutarate + Succinate. Glutarate + 2-Oxoglutarate + Oxygen <=> (S)-2-Hydroxyglutarate + Succinate + CO2 (R12216, EC 1.14.11.64). Catalysed by glutarate dioxygenase: Btoyo_3570.
6. (S)-2-Hydroxyglutarate <=> 2-Oxoglutarate. (S)-2-Hydroxyglutarate + Quinone <=> 2-Oxoglutarate + Hydroquinone (R12217, EC 1.1.5.13). Catalysed by (S)-2-hydroxyglutarate dehydrogenase: Btoyo_3571.
7. From the product of step 4: Glutarate <=> Glutaryl-CoA. Reaction R13035. No gene is listed for this step.
8. Glutaryl-CoA <=> Crotonoyl-CoA. Reaction R02488. No gene is listed for this step.
9. Crotonoyl-CoA <=> (S)-3-Hydroxybutanoyl-CoA. (S)-3-Hydroxybutanoyl-CoA <=> Crotonoyl-CoA + H2O (R03026, EC 4.2.1.17). Catalysed by enoyl-CoA hydratase: Btoyo_1761.
10. (S)-3-Hydroxybutanoyl-CoA <=> Acetoacetyl-CoA. (S)-3-Hydroxybutanoyl-CoA + NAD+ <=> Acetoacetyl-CoA + NADH + H+ (R01975, EC 1.1.1.35). Catalysed by 3-hydroxyacyl-CoA dehydrogenase: Btoyo_2244.
11. Acetoacetyl-CoA <=> Acetyl-CoA. 2 Acetyl-CoA <=> CoA + Acetoacetyl-CoA (R00238, EC 2.3.1.16, 2.3.1.9). Catalysed by acetyl-CoA C-acetyltransferase: Btoyo_0833, Btoyo_1267, Btoyo_2546; acetyl-CoA acyltransferase: Btoyo_2243.

Assimilatory sulfate reduction, sulfate => H2S (module M00176, partly present)
1. Sulfate <=> Adenylyl sulfate. ATP + Sulfate <=> Diphosphate + Adenylyl sulfate (R00529, EC 2.7.7.4). Catalysed by sulfate adenylyltransferase: Btoyo_4063.
2. Adenylyl sulfate <=> 3'-Phosphoadenylyl sulfate. ATP + Adenylyl sulfate <=> ADP + 3'-Phosphoadenylyl sulfate (R00509, EC 2.7.1.25). Catalysed by adenylylsulfate kinase: Btoyo_4064.
3. 3'-Phosphoadenylyl sulfate <=> Sulfite. Thioredoxin + 3'-Phosphoadenylyl sulfate <=> Thioredoxin disulfide + Sulfite + Adenosine 3',5'-bisphosphate (R02021, EC 1.8.4.8). Catalysed by phosphoadenosine phosphosulfate reductase: Btoyo_4062.
4. Sulfite <=> Hydrogen sulfide. Hydrogen sulfide + 3 NADP+ + 3 H2O <=> Sulfite + 3 NADPH + 3 H+ (R00858, EC 1.8.1.2). Catalysed by sulfite reductase (NADPH) flavoprotein alpha-component: Btoyo_1993.

Assimilatory nitrate reduction, nitrate => ammonia (module M00531, partly present)
1. Nitrate <=> Nitrite. Nitrite + Acceptor + H2O <=> Nitrate + Reduced acceptor (R00798, EC 1.7.99.-). Catalysed by nitrate reductase / nitrite oxidoreductase, alpha subunit: Btoyo_4697; nitrate reductase / nitrite oxidoreductase, beta subunit: Btoyo_4698; nitrate reductase gamma subunit: Btoyo_4700.
2. Nitrite <=> Ammonia. Ammonia + 2 H2O + 6 Oxidized ferredoxin <=> Nitrite + 6 Reduced ferredoxin + 6 H+ (R00790, EC 1.7.7.1). Catalysed by ferredoxin-nitrite reductase: Btoyo_4065. Alternatively: Ammonia + 3 NAD+ + 2 H2O <=> Nitrite + 3 NADH + 3 H+ (R00787, EC 1.7.1.4). Catalysed by nitrite reductase [NAD(P)H] small subunit: Btoyo_4712; nitrite reductase [NAD(P)H] large subunit: Btoyo_4713. Alternatively: Ammonia + 3 NADP+ + 2 H2O <=> Nitrite + 3 NADPH + 3 H+ (R00789, EC 1.7.1.4). Catalysed by nitrite reductase [NAD(P)H] small subunit: Btoyo_4712; nitrite reductase [NAD(P)H] large subunit: Btoyo_4713.

Further reactions
Acetyl-CoA <=> Malonyl-CoA. ATP + Acetyl-CoA + HCO3- <=> ADP + Orthophosphate + Malonyl-CoA (R00742, EC 6.4.1.2). Catalysed by acetyl-CoA carboxylase, biotin carboxylase subunit: Btoyo_1427; acetyl-CoA carboxylase carboxyl transferase subunit alpha: Btoyo_0442, Btoyo_1837; acetyl-CoA carboxylase carboxyl transferase subunit beta: Btoyo_1838; acetyl-CoA carboxylase biotin carboxyl carrier protein: Btoyo_1428.
Propenoyl-CoA <=> Propanoyl-CoA. Propanoyl-CoA + NADP+ <=> Propenoyl-CoA + NADPH + H+ (R00919, EC 1.3.1.-). Catalysed by acrylyl-CoA reductase (NADPH): Btoyo_3476.
(S)-Methylmalonyl-CoA <=> (R)-Methylmalonyl-CoA. (R)-Methylmalonyl-CoA <=> (S)-Methylmalonyl-CoA (R02765, EC 5.1.99.1). Catalysed by methylmalonyl-CoA/ethylmalonyl-CoA epimerase: Btoyo_4492.
Catechol <=> 2-Hydroxymuconate semialdehyde. Catechol + Oxygen <=> 2-Hydroxymuconate semialdehyde (R00816, EC 1.13.11.2). Catalysed by catechol 2,3-dioxygenase: Btoyo_0746, Btoyo_1597.
2-Hydroxymuconate <=> gamma-Oxalocrotonate (R03966, EC 5.3.2.6). Catalysed by 4-oxalocrotonate tautomerase: 4-oxalocrotonate tautomerase (Btoyo_2574).
Acetaldehyde <=> Acetyl-CoA. Acetaldehyde + CoA + NAD+ <=> Acetyl-CoA + NADH + H+ (R00228, EC 1.2.1.10). Catalysed by acetaldehyde dehydrogenase / alcohol dehydrogenase: Alcohol dehydrogenase (Btoyo_1608).
4-Methylcatechol <=> 2-Hydroxy-5-methyl-cis,cis-muconic semialdehyde. 4-Methylcatechol + Oxygen <=> 2-Hydroxy-5-methyl-cis,cis-muconic semialdehyde (R05295, EC 1.13.11.2). Catalysed by catechol 2,3-dioxygenase: Btoyo_0746, Btoyo_1597.
2-Hydroxy-5-methyl-cis,cis-muconate <=> 2-Oxo-5-methyl-cis-muconate (R05389, EC 5.3.2.6). Catalysed by 4-oxalocrotonate tautomerase: 4-oxalocrotonate tautomerase.
Acetoacetyl-CoA <=> (R)-3-Hydroxybutanoyl-CoA. (R)-3-Hydroxybutanoyl-CoA + NADP+ <=> Acetoacetyl-CoA + NADPH + H+ (R01977, EC 1.1.1.36). Catalysed by acetoacetyl-CoA reductase: Btoyo_3956.
(R)-3-Hydroxybutanoyl-CoA <=> Crotonoyl-CoA. (R)-3-Hydroxybutanoyl-CoA <=> Crotonoyl-CoA + H2O (R03027, EC 4.2.1.55). Catalysed by 3-hydroxybutyryl-CoA dehydratase: Btoyo_0490, Btoyo_3952.
(2S)-Ethylmalonyl-CoA <=> (2R)-Ethylmalonyl-CoA (R09979, EC 5.1.99.1). Catalysed by methylmalonyl-CoA/ethylmalonyl-CoA epimerase: Btoyo_4492.
Oxaloacetate + Acetyl-CoA <=> Citrate. Citrate + CoA <=> Acetyl-CoA + H2O + Oxaloacetate (R00351, EC 2.3.3.1, 2.3.3.5). Catalysed by citrate synthase: Btoyo_4913; 2-methylcitrate synthase: Btoyo_1831.
Isocitrate <=> Oxalosuccinate. Isocitrate + NADP+ <=> Oxalosuccinate + NADPH + H+ (R01899, EC 1.1.1.42). Catalysed by isocitrate dehydrogenase: Btoyo_1830.
Oxalosuccinate <=> 2-Oxoglutarate. Oxalosuccinate <=> 2-Oxoglutarate + CO2 (R00268, EC 1.1.1.42). Catalysed by isocitrate dehydrogenase: Btoyo_1830.
2-Oxoglutarate <=> L-Glutamate. L-Glutamate + NADP+ + H2O <=> 2-Oxoglutarate + Ammonia + NADPH + H+ (R00248, EC 1.4.1.13). Catalysed by glutamate synthase (NADPH) large chain: Btoyo_3191.
L-Lysine <=> D-Lysine (R00460, EC 5.1.1.10). Catalysed by amino-acid racemase: Btoyo_1992, Btoyo_4811.
Glycine <=> L-Serine. 5,10-Methylenetetrahydrofolate + Glycine + H2O <=> Tetrahydrofolate + L-Serine (R00945, EC 2.1.2.1). Catalysed by glycine hydroxymethyltransferase: Btoyo_2519.
Hydroxypyruvate <=> D-Glycerate. D-Glycerate + NAD+ <=> Hydroxypyruvate + NADH + H+ (R01388, EC 1.1.1.81). Catalysed by glyoxylate/hydroxypyruvate/2-ketogluconate reductase: Btoyo_2149.
D-Glycerate <=> 2-Phospho-D-glycerate. D-Glycerate + ATP <=> 2-Phospho-D-glycerate + ADP (R08572, EC 2.7.1.165). Catalysed by glycerate 2-kinase: Btoyo_2866.
2-Phospho-D-glycerate <=> Phosphoenolpyruvate. 2-Phospho-D-glycerate <=> Phosphoenolpyruvate + H2O (R00658, EC 4.2.1.11). Catalysed by enolase 1/2/3: Btoyo_2336.
(3S)-3-Hydroxyadipyl-CoA <=> 3-Oxoadipyl-CoA. (3S)-3-Hydroxyadipyl-CoA + NAD+ <=> 3-Oxoadipyl-CoA + NADH + H+ (R06941, EC 1.1.1.157). Catalysed by 3-hydroxybutyryl-CoA dehydrogenase: Btoyo_2545.
3-Oxoadipyl-CoA <=> Succinyl-CoA. Succinyl-CoA + Acetyl-CoA <=> CoA + 3-Oxoadipyl-CoA (R00829, EC 2.3.1.16). Catalysed by acetyl-CoA acyltransferase: Btoyo_2243.
Acetate <=> Acetyl-CoA. ATP + Acetate + CoA <=> AMP + Diphosphate + Acetyl-CoA (R00235, EC 6.2.1.1). Catalysed by acetyl-CoA synthetase: Btoyo_1882, Btoyo_1900.
Formate + Tetrahydrofolate <=> 10-Formyltetrahydrofolate. Tetrahydrofolate + Formate + ATP <=> ADP + Orthophosphate + 10-Formyltetrahydrofolate (R00943, EC 6.3.4.3). Catalysed by formate--tetrahydrofolate ligase: Btoyo_4681.
10-Formyltetrahydrofolate <=> 5,10-Methenyltetrahydrofolate. 5,10-Methenyltetrahydrofolate + H2O <=> 10-Formyltetrahydrofolate + H+ (R01655, EC 3.5.4.9). Catalysed by methylenetetrahydrofolate dehydrogenase (NADP+) / methenyltetrahydrofolate cyclohydrolase: Btoyo_1424.
5,10-Methenyltetrahydrofolate <=> 5,10-Methylenetetrahydrofolate. 5,10-Methylenetetrahydrofolate + NADP+ <=> 5,10-Methenyltetrahydrofolate + NADPH (R01220, EC 1.5.1.5). Catalysed by methylenetetrahydrofolate dehydrogenase (NADP+) / methenyltetrahydrofolate cyclohydrolase: Btoyo_1424.
5,10-Methylenetetrahydrofolate <=> 5-Methyltetrahydrofolate. 5-Methyltetrahydrofolate + NAD+ <=> 5,10-Methylenetetrahydrofolate + NADH + H+ (R07168, EC 1.5.1.54). Catalysed by methionine synthase / methylenetetrahydrofolate reductase (NADH): Btoyo_1498.
Cadaverine <=> 5-Aminopentanal. Cadaverine + 2-Oxoglutarate <=> 5-Aminopentanal + L-Glutamate (R12214, EC 2.6.1.82). Catalysed by putrescine aminotransferase: Btoyo_3998.
(2R)-3-Sulfolactate <=> 3-Sulfopyruvate. (2R)-3-Sulfolactate + NAD+ <=> 3-Sulfopyruvate + NADH + H+ (R07136, EC 1.1.1.37). Catalysed by malate dehydrogenase: Btoyo_1829.
L-Aspartate <=> 4-Phospho-L-aspartate. ATP + L-Aspartate <=> ADP + 4-Phospho-L-aspartate (R00480, EC 2.7.2.4). Catalysed by aspartate kinase: Btoyo_1035, Btoyo_4380.
4-Phospho-L-aspartate <=> L-Aspartate 4-semialdehyde. L-Aspartate 4-semialdehyde + Orthophosphate + NADP+ <=> 4-Phospho-L-aspartate + NADPH + H+ (R02291, EC 1.2.1.11). Catalysed by aspartate-semialdehyde dehydrogenase: Btoyo_1036.
2-Dehydro-3-deoxy-D-gluconate <=> 2-Dehydro-3-deoxy-6-phospho-D-gluconate. ATP + 2-Dehydro-3-deoxy-D-gluconate <=> ADP + 2-Dehydro-3-deoxy-6-phospho-D-gluconate (R01541, EC 2.7.1.45). Catalysed by 2-dehydro-3-deoxygluconokinase: Btoyo_2087.
3-Oxopropanoate <=> Acetyl-CoA. 3-Oxopropanoate + CoA + NAD+ <=> Acetyl-CoA + CO2 + NADH + H+ (R00705, EC 1.2.1.18, 1.2.1.27). Catalysed by malonate-semialdehyde dehydrogenase (acetylating) / methylmalonate-semialdehyde dehydrogenase: Btoyo_0520, Btoyo_4918.
3-Oxopropanoate <=> Acetyl-CoA. 3-Oxopropanoate + CoA + NADP+ <=> Acetyl-CoA + CO2 + NADPH + H+ (R00706, EC 1.2.1.18). Catalysed by malonate-semialdehyde dehydrogenase (acetylating) / methylmalonate-semialdehyde dehydrogenase: Btoyo_0520, Btoyo_4918.
D-Fructose 6-phosphate <=> D-Fructose 1,6-bisphosphate. ATP + D-Fructose 6-phosphate <=> ADP + D-Fructose 1,6-bisphosphate (R00756, EC 2.7.1.11). Catalysed by 6-phosphofructokinase 1: Btoyo_1836.
Oxaloacetate <=> Phosphoenolpyruvate. ATP + Oxaloacetate <=> ADP + Phosphoenolpyruvate + CO2 (R00341, EC 4.1.1.49). Catalysed by phosphoenolpyruvate carboxykinase (ATP): Btoyo_2004.
Nitrate <=> Nitrite. Nitrate + Hydroquinone <=> Nitrite + Quinone + H2O (R09497, EC 1.7.5.1). Catalysed by nitrate reductase / nitrite oxidoreductase, alpha subunit: Btoyo_4697; nitrate reductase / nitrite oxidoreductase, beta subunit: Btoyo_4698; nitrate reductase gamma subunit: Btoyo_4700.
Acetaldehyde <=> Acetate. Acetaldehyde + NAD+ + H2O <=> Acetate + NADH + H+ (R00710, EC 1.2.1.3). Catalysed by aldehyde dehydrogenase (NAD+): Btoyo_0116, Btoyo_0767, Btoyo_3622, Btoyo_3925.
Glycolate <=> Glyoxylate. Glycolate + NADP+ <=> Glyoxylate + NADPH + H+ (R00465, EC 1.1.1.79). Catalysed by glyoxylate/hydroxypyruvate/2-ketogluconate reductase: Btoyo_2149.
Glycolate <=> Glyoxylate. Glycolate + Oxygen <=> Glyoxylate + Hydrogen peroxide (R00475, EC 1.1.3.15). Catalysed by glycolate dehydrogenase FAD-linked subunit: Btoyo_3937; glycolate dehydrogenase iron-sulfur subunit: Btoyo_3936.
